One subsystem of AGORA2 Enterococcus faecalis OG1RF ATCC 47077, a genome-scale metabolic model of Enterococcus faecalis OG1RF ATCC 47077, version 2.01: 11 reactions and 12 genes.

1. 3-deoxy-D-arabino-heptulosonate 7-phosphate synthetase, EC 4.1.2.15
   D-Erythrose 4-phosphate + H2O + Phosphoenolpyruvate -> 2-Dehydro-3-deoxy-D-arabino-heptonate 7-phosphate + phosphate  (cytosol)
   Genes: 474186.10.peg.1257

2. 3-dehydroquinate synthase, EC 4.2.3.4
   2-Dehydro-3-deoxy-D-arabino-heptonate 7-phosphate -> 3-Dehydroquinate + phosphate  (cytosol)
   Genes: 474186.10.peg.1258

3. 3-dehydroquinate dehydratase, irreversible, EC 4.2.1.10
   3-Dehydroquinate -> 3-Dehydroshikimate + H2O  (cytosol)
   Genes: 474186.10.peg.1416

4. shikimate dehydrogenase, EC 1.1.1.25
   3-Dehydroshikimate + H+ + NADPH <-> NADP+ + Shikimate  (cytosol)
   Genes: 474186.10.peg.1256

5. shikimate kinase, EC 2.7.1.71
   ATP + Shikimate -> ADP + H+ + Shikimate 5-phosphate  (cytosol)
   Genes: 474186.5.1248_1.peg

6. 3-phosphoshikimate 1-carboxyvinyltransferase, EC 2.5.1.19
   Phosphoenolpyruvate + Shikimate 5-phosphate <-> 5-O-(1-Carboxyvinyl)-3-phosphoshikimate + phosphate  (cytosol)
   Genes: 474186.5.1247.peg

7. chorismate synthase, EC 4.2.3.5
   5-O-(1-Carboxyvinyl)-3-phosphoshikimate -> chorismate + phosphate  (cytosol)
   Genes: 474186.5.1245.peg

8. chorismate mutase, EC 5.4.99.5
   chorismate -> Prephenate  (cytosol)
   Genes: 474186.5.1249_10_13.peg or 474186.5.2187_10.peg

9. L-arogenate:2-oxoglutarate aminotransferase, EC 2.6.1.57
   L-Arogenate + Oxaloacetate <-> L-aspartate + Prephenate  (cytosol)
   Genes: 474186.5.108_21.peg or 474186.5.1755_21.peg or 474186.5.601_21.peg

10. prephenate dehydratase, EC 4.2.1.51
   H+ + Prephenate -> CO2 + H2O + keto-phenylpyruvate  (cytosol)
   Genes: 474186.5.1249_10_13.peg

11. Phenylalanine Transaminase, EC 2.6.1.1, 2.6.1.42, 2.6.1.5, 2.6.1.57, 2.6.1.58, 2.6.1.9
   2-Oxoglutarate + L-phenylalanine <-> L-glutamate + keto-phenylpyruvate  (cytosol)
   Genes: 474186.5.108_21.peg or 474186.5.1755_21.peg or 474186.5.601_21.peg

Genes: 474186.5.1249_10_13.peg, 474186.5.2187_10.peg, 474186.5.1245.peg, 474186.10.peg.1257, 474186.10.peg.1258, 474186.10.peg.1416, 474186.5.108_21.peg, 474186.5.1755_21.peg, 474186.5.601_21.peg, 474186.5.1247.peg, 474186.10.peg.1256, 474186.5.1248_1.peg

Subsystem: Phenylalanine metabolism